AGORA2 Acinetobacter baumannii AB 2008 23 01 01 7: Alanine and aspartate metabolism
Organism: Acinetobacter baumannii AB 2008 23 01 01 7
10 reactions and 16 genes.

reaction | equation | compartment | EC | gene rule | PMID
ALAR: Alanine Racemase | L-alanine ⇌ D-alanine | cytosol | 5.1.1.1 | 1221261.3.2101.peg | -
ALAALA: D-alanine--D-alanine ligase (EC 6.3.2.4) | 2 D-alanine + ATP → ADP + D-Alanyl-D-alanine + proton + hydrogenphosphate | cytosol | 6.3.2.4 | - | -
DAAD: D-Amino acid dehydrogenase | D-alanine + Flavin adenine dinucleotide oxidized + Water → Flavin adenine dinucleotide reduced + Ammonium + Pyruvate | cytosol | 1.4.99.1 | B757_RS0111810 | -
L_ALAOPAT: ala-L[c]:3-oxopropanoate aminotransferase | 2-methyl-3-oxopropanoate + L-alanine ⇌ (S)-3-aminoisobutyric acid + Pyruvate | cytosol | 2.6.1.18 | B757_RS0101990 | -
ARGSL: Argininosuccinate Lyase | N(omega)-(L-Arginino)succinate ⇌ L-arginine + Fumarate | cytosol | 4.3.2.1 | 1221261.3.1517_26.peg or 1221261.3.2541_25.peg | -
ARGSS: Argininosuccinate Synthase | L-aspartate + ATP + L-citrulline → AMP + N(omega)-(L-Arginino)succinate + proton + Diphosphate | cytosol | 6.3.4.5 | 1221261.3.1817_23.peg | -
ASNS1: Asparagine Synthase (Glutamine-Hydrolysing) | L-aspartate + ATP + L-glutamine + Water → AMP + L-asparagine + L-glutamate + proton + Diphosphate | cytosol | 6.3.5.4 | - | -
r0127: L-Asparagine Amidohydrolase / Cyanoamino Acid Metabolism / Nitrogen Metabolism Ec:3.5.1.1 Ec:3.5.1.38 | L-asparagine + Water → L-aspartate + Ammonium | cytosol | 3.5.1.38 | 1221261.3.235_15.peg or 1221261.3.614_16.peg | -
ASPT: L-aspartase | L-aspartate → Fumarate + Ammonium | cytosol | 4.3.1.1 | B757_RS0119630 | -
ASPTA: Aspartate Transaminase | 2-Oxoglutarate + L-aspartate ⇌ L-glutamate + Oxaloacetate | cytosol | 2.6.1.1 | 1221261.3.1447.peg or 1221261.3.1594.peg or 1221261.3.2288.peg or 1221261.3.269.peg or 1221261.3.285.peg or 1221261.3.318.peg or 1221261.3.729.peg | -

Genes: 1221261.3.2101.peg, 1221261.3.1517_26.peg, 1221261.3.2541_25.peg, 1221261.3.1817_23.peg, B757_RS0119630, 1221261.3.1447.peg, 1221261.3.1594.peg, 1221261.3.2288.peg, 1221261.3.269.peg, 1221261.3.285.peg, 1221261.3.318.peg, 1221261.3.729.peg, B757_RS0111810, B757_RS0101990, 1221261.3.235_15.peg, 1221261.3.614_16.peg